Maribacter_algarum (AuReMe/HoloInteract): methylaspartate cycle
Organism: Maribacter algarum (ex Zhang et al. 2020)
8 reactions and 11 genes.

- (S)-malate ⇌ fumarate + H2O in the cytosol. class II fumarate hydratase, encoded by FEE95_RS10960.
- D-threo-isocitrate + NADP+ ⇌ 2-oxoglutarate + CO2 + NADPH in the cytosol. NADP-dependent isocitrate dehydrogenase, encoded by FEE95_RS17195.
- (S)-malate + NAD+ ⇌ oxaloacetate + NADH + H+ in the cytosol. malate dehydrogenase, encoded by FEE95_RS00600.
- acetyl-CoA + H2O + oxaloacetate → citrate + CoA + H+ in the cytosol. citrate synthase, encoded by FEE95_RS01320.
- (R)-methylmalonyl-CoA ⇌ (S)-methylmalonyl-CoA in the cytosol. methylmalonyl-CoA epimerase, encoded by FEE95_RS06275.
- ATP + propanoyl-CoA + hydrogencarbonate ⇌ H+ + (S)-methylmalonyl-CoA + phosphate + ADP in the cytosol. acyl-CoA carboxylase subunit beta, encoded by (FEE95_RS03990) or (FEE95_RS10925).
- (R)-methylmalonyl-CoA ⇌ succinyl-CoA in the cytosol. methylmalonyl-CoA mutase, encoded by (FEE95_RS03980) or (FEE95_RS03985).
- succinate + CoA + ATP ⇌ succinyl-CoA + ADP + phosphate in the cytosol. succinate--CoA ligase subunit alpha, encoded by (FEE95_RS19475) or (FEE95_RS13200).

Genes: FEE95_RS01320, FEE95_RS10960, FEE95_RS17195, FEE95_RS00600, FEE95_RS06275, FEE95_RS03980, FEE95_RS03985, FEE95_RS03990, FEE95_RS10925, FEE95_RS19475, FEE95_RS13200